beta-Alanine metabolism in Sphingomonas psychrotolerans
Subsystem of 1327635.0 (lanl/friendlyNets), a genome-scale metabolic model of Sphingomonas psychrotolerans. It holds 3 reactions and 8 genes.
The model file names no subsystems; reactions are grouped by the subsystem or pathway that their identifiers have in BiGG, VMH, KEGG or MetaCyc, so a group may be only a fragment of its pathway.

reaction | equation | compartment | EC | gene rule | PMID
3-Oxopropanoate:NAD+ oxidoreductase (decarboxylating, CoA-acetylating) | 3-Oxopropanoate + NAD + CoA <-> NADH + CO2 + Acetyl-CoA | cytosol | 1.2.1.18, 1.2.1.27 | WP_100283849.1 | -
3-aminopropanal:NAD+ oxidoreductase | beta-Alanine + NADH + 2 H+ <-> 3-Aminopropanal + H2O + NAD | cytosol | 1.2.1.-, 1.2.1.19, 1.2.1.3 | WP_100283310.1 or WP_100282098.1 or WP_100283322.1 or WP_100283781.1 or WP_199560326.1 or WP_100281504.1 | -
(R)-Pantoate:beta-alanine ligase (AMP-forming) | ATP + beta-Alanine + Pantoate -> PPi + AMP + 2 H+ + PAN | cytosol | 6.3.2.1 | WP_100283019.1 | -